AGORA2 Pseudomonas aeruginosa DQ8: Others
Organism: Pseudomonas aeruginosa DQ8
6 reactions and 12 genes.
Reactions are grouped by the subsystem they have in other AGORA2 strains.

1. NG,NG-Dimethyl-L-arginine dimethylamidohydrolase, EC 3.5.3.18
   NG,NG-Dimethyl-L-arginine + H2O <-> L-citrulline + Dimethylamine  (cytoplasm)
   Genes: B350_RS0106520

2. Malonate decarboxylase, EC 4.1.1.89
   Malonate + H+ -> Acetate + CO2  (cytoplasm)
   Genes: unknown gene and B350_RS0130880 and B350_RS0130885 and B350_RS0130875 and unknown genes and B350_RS0130895

3. Protein arginine iminohydrolase
   L-Arginyl-Protein + H2O + H+ <-> Ammonium + Protein L-citrulline  (cytoplasm)
   Genes: B350_RS0110510

4. NADPH protein-disulfide oxidoreductase
   NADP+ + Protein dithiol <-> H+ + NADPH + Protein disulfide  (cytoplasm)
   Genes: B350_RS0127025 or B350_RS0107650

5. triphosphoribosyl-dephospho-CoA synthase
   ATP + Dephospho-CoA + H+ <-> Adenine + 2-(5-triphosphoribosyl)-3-dephospho-CoA  (cytoplasm)
   Genes: WP_003094968.1 or B350_RS0103170 or B350_RS0124900

6. Peptide-methionine thioredoxin-disulfide S-oxidoreductase
   H2O + Peptide-L-methionine + Oxidized thioredoxin <-> Peptide-L-methionine (R)-S-oxide + Reduced thioredoxin  (cytoplasm)
   Genes: B350_RS0107775